Glycerolipid metabolism in Gardnerella vaginalis
Subsystem of 2702.151 (emmamglass/Gardnerella_Pangenome), a genome-scale metabolic model of Gardnerella vaginalis. It holds 5 reactions and 8 genes.
The model file names no subsystems; reactions are grouped by the subsystem or pathway that their identifiers have in BiGG, VMH, KEGG or MetaCyc, so a group may be only a fragment of its pathway.
Gene identifiers with a prefix, such as gom:D7316_01316, appear to be sequence matches in KEGG and can belong to other species.

1. Sn-Glycerol-3-Phosphate Phosphohydrolase (rxn00610_c), EC 3.1.3.21
   Glycerol-3-phosphate + H2O -> Glycerol + Phosphate  (cytosol)
   Genes: gom:D7316_01316 or gva:HMPREF0424_0678

2. Phosphatidylglycerol:Membrane-Derived-Oligosaccharide-D-Glucose Glycerophosphotransferase (rxn06850_c), EC 2.7.8.20
   Diglucosyl-diacylglycerol + Phosphatidylglycerol <-> Glycerophosphoglycoglycerolipid + 1,2-Diacyl-sn-glycerol  (cytosol)
   Genes: clj:CLJU_c08770

3. ATP:1,2-diacylglycerol 3-phosphotransferase (rxn06139_c), EC 2.7.1.107
   1,2-Diacyl-sn-glycerol + ATP <-> ADP + H+ + 1,2-diacyl-sn-glycerol 3-phosphate  (cytosol)
   Genes: bado:BBMN23_0398 or apr:Apre_0330

4. Acyl-Coa:1-Acyl-Sn-Glycerol-3-Phosphate 2-O-Acyltransferase (rxn06140_c), EC 2.3.1.51
   1,2-diacyl-sn-glycerol 3-phosphate + CoA + 2 H+ <-> 1-Acyl-sn-glycerol 3-phosphate + Acyl-CoA  (cytosol)
   Genes: aey:CDG81_06980 or gva:HMPREF0424_0688

5. UDPglucose:1,2-diacylglycerol 3-D-glucosyltransferase (rxn06219_c), EC 2.4.1.157, 2.4.1.336
   UDP-glucose + 1,2-Diacyl-sn-glycerol <-> Glcbeta1->3acyl2Gro + UDP  (cytosol)
   Genes: gva:HMPREF0424_1138

Genes: aey:CDG81_06980, gva:HMPREF0424_0688, gom:D7316_01316, gva:HMPREF0424_0678, bado:BBMN23_0398, apr:Apre_0330, clj:CLJU_c08770, gva:HMPREF0424_1138